Citric acid cycle in Listeria monocytogenes ATCC 19117
Subsystem of Listeria monocytogenes ATCC 19117 (complicatedZ/CGP), a genome-scale metabolic model of Listeria monocytogenes ATCC 19117. It holds 13 reactions and 8 genes.

reaction | equation | compartment | EC | gene rule | PMID
ACONTa: aconitase (half-reaction A, Citrate hydro-lyase) | Citrate <=> cis-Aconitate + H2O | cytosol | 4.2.1.3 | ATE45_RS10720 and unknown gene | -
ACONTb: aconitase (half-reaction B, Isocitrate hydro-lyase) | cis-Aconitate + H2O <=> Isocitrate | cytosol | 4.2.1.3 | unknown gene and ATE45_RS10720 | -
ICDHxi: isocitrate dehydrogenase NAD irreversible | Isocitrate + NAD+ => 2-Oxoglutarate + CO2 + NADH | cytosol | - | - | -
ICDHyr: isocitrate dehydrogenase (NADP) | Isocitrate + NADP+ <=> 2-Oxoglutarate + CO2 + NADPH | cytosol | 1.1.1.42 | - | -
OAASr: Oxaloacetate synthase, reversible | Citrate + CoA + H+ <=> Acetyl-CoA + H2O + Oxaloacetate | cytosol | 2.3.3.1, 2.3.3.3, 4.1.3.7 | 882095.3.1588.peg | -
MDH: Malate Dehydrogenase | L-malate + NAD+ <=> H+ + NADH + Oxaloacetate | cytosol | 1.1.1.299, 1.1.1.37 | WP_003727020.1 or WP_003727020.1 | -
OAACLi: ITP oxaloacetate carboxy lyase adding ITP phosphoenolpyruvate forming, irreversible | ITP(3-) + Oxaloacetate => CO2 + IDP(3-) + Phosphoenolpyruvate | cytosol | - | WP_003725658.1 or ATE45_RS11785 | -
FRD2: fumarate reductase | Fumarate + Menaquinol 8 => Menaquinone 8 + Succinate | cytosol | 1.3.99.1 | unknown genes and ATE45_RS04425 | -
SUCD1: succinate dehydrogenase | FAD + Succinate <=> FADH2 + Fumarate | cytosol | 1.3.5.2 | ATE45_RS04425 | -
FRD3: fumarate reductase | 2-Demethylmenaquinol 8 + Fumarate => 2-Demethylmenaquinone 8 + Succinate | cytosol | 1.3.99.1 | unknown genes and ATE45_RS04425 and unknown gene | -
SUCDi: succinate dehydrogenase (irreversible) | Ubiquinone-8 + Succinate => Fumarate + Ubiquinol-8 | cytosol | 1.3.5.2 | ATE45_RS04425 and unknown genes | -
FUM: Fumarase | Fumarate + H2O <=> L-malate | cytosol | 4.2.1.2 | 882095.3.2291_36.peg | -
ME1: malic enzyme (NAD) | L-malate + NAD+ => CO2 + NADH + Pyruvate | cytosol | 1.1.1.38 | ATE45_RS12240 | -